One subsystem of Path2Models BMID000000142717, a genome-scale metabolic model of Pseudomonas aeruginosa NCGM2.S1: 1 reaction and 2 genes.
The model assigns no subsystems; reactions are grouped by the KEGG pathway of their KEGG reaction, so a group may be only a fragment of its pathway. Arrows are two-way because the pipeline did not curate directions.

- 2 H(+) + 3-carboxy-cis,cis-muconate(3-) <-> 3,4-dihydroxybenzoate + dioxygen in the intracellular. Protocatechuate:oxygen 3,4-oxidoreductase (decyclizing) (EC 1.13.11.3), encoded by NCGM2_0160 or NCGM2_0161.

Subsystem: Polycyclic aromatic hydrocarbon degradation